Cysteine and methionine metabolism - Paenibacillus sp. S02
KEGG pathway pasz00270
Organism: Paenibacillus sp. S02 (Prokaryotes > Bacteria > Bacilli > Paenibacillus)
Derived from the reference map by orthology, which does not show that the pathway is active here.
Only part of this genome's gene assignments is listed here.
Class: Metabolism > Amino acid metabolism

[Methionine biosynthesis, aspartate => homoserine => methionine (module M00017, complete in this genome)]
(1) L-Aspartate => 4-Phospho-L-aspartate. ATP + L-Aspartate <=> ADP + 4-Phospho-L-aspartate (R00480, EC 2.7.2.4). Catalysed by aspartate kinase: lysC_1 (KAI36_02086), lysC_2 (KAI36_03208).
(2) 4-Phospho-L-aspartate => L-Aspartate 4-semialdehyde. L-Aspartate 4-semialdehyde + Orthophosphate + NADP+ <=> 4-Phospho-L-aspartate + NADPH + H+ (R02291, EC 1.2.1.11). Catalysed by aspartate-semialdehyde dehydrogenase: asd (KAI36_02085).
(3) L-Aspartate 4-semialdehyde <=> L-Homoserine. L-Homoserine + NAD+ <=> L-Aspartate 4-semialdehyde + NADH + H+ (R01773, EC 1.1.1.3). Catalysed by homoserine dehydrogenase: hom (KAI36_04081). Alternatively: L-Homoserine + NADP+ <=> L-Aspartate 4-semialdehyde + NADPH + H+ (R01775, EC 1.1.1.3). Catalysed by homoserine dehydrogenase: hom.
(4) L-Homoserine <=> O-Succinyl-L-homoserine. Succinyl-CoA + L-Homoserine <=> CoA + O-Succinyl-L-homoserine (R01777, EC 2.3.1.46). Catalysed by homoserine O-succinyltransferase/O-acetyltransferase: metAA (KAI36_01509).
(5) O-Succinyl-L-homoserine => L-Cystathionine. O-Succinyl-L-homoserine + L-Cysteine <=> L-Cystathionine + Succinate (R03260, EC 2.5.1.48). Catalysed by cystathionine gamma-synthase: metI_4 (KAI36_01510).
(6) From the product of step 3: L-Homoserine => O-Phospho-L-homoserine. ATP + L-Homoserine <=> ADP + O-Phospho-L-homoserine (R01771, EC 2.7.1.39). Catalysed by homoserine kinase: thrB_2 (KAI36_04080).
(7) O-Phospho-L-homoserine => L-Cystathionine. Reaction R13363.
(8) L-Cystathionine => L-Homocysteine. L-Cystathionine + H2O <=> L-Homocysteine + Ammonia + Pyruvate (R01286, EC 4.4.1.13). Catalysed by cysteine-S-conjugate beta-lyase: metC (KAI36_01511); cysteine-S-conjugate beta-lyase: patB_1 (KAI36_00597), patB_2 (KAI36_01588).
(9) L-Homocysteine => L-Methionine. 5-Methyltetrahydrofolate + L-Homocysteine <=> Tetrahydrofolate + L-Methionine (R00946, EC 2.1.1.13). Catalysed by 5-methyltetrahydrofolate--homocysteine methyltransferase: metH (KAI36_02918). Alternatively: 5-Methyltetrahydropteroyltri-L-glutamate + L-Homocysteine <=> Tetrahydropteroyltri-L-glutamate + L-Methionine (R04405, EC 2.1.1.14). Catalysed by 5-methyltetrahydropteroyltriglutamate--homocysteine methyltransferase: metE_2 (KAI36_05042).

[Cysteine biosynthesis, serine => cysteine (module M00021, complete in this genome)]
(1) L-Serine <=> O-Acetyl-L-serine. L-Serine + Acetyl-CoA <=> O-Acetyl-L-serine + CoA (R00586, EC 2.3.1.30). Catalysed by serine O-acetyltransferase: cysE_1 (KAI36_01337), cysE_2 (KAI36_04774).
(2) O-Acetyl-L-serine + Hydrogen sulfide => L-Cysteine. O-Acetyl-L-serine + Hydrogen sulfide <=> L-Cysteine + Acetate (R00897, EC 2.5.1.47). Catalysed by cysteine synthase: cysK_1 (KAI36_00064), cysK_2 (KAI36_00924).

[Methionine salvage pathway (module M00034, partly present)]
(1) L-Methionine => S-Adenosyl-L-methionine. Orthophosphate + Diphosphate + S-Adenosyl-L-methionine <=> ATP + L-Methionine + H2O (R00177, EC 2.5.1.6). Catalysed by S-adenosylmethionine synthetase: metK (KAI36_04894).
(2) S-Adenosyl-L-methionine => S-Adenosylmethioninamine. S-Adenosyl-L-methionine + H+ <=> S-Adenosylmethioninamine + CO2 (R00178, EC 4.1.1.50). Catalysed by S-adenosylmethionine decarboxylase: speD (KAI36_01405), speH (KAI36_04112).
(3) S-Adenosylmethioninamine => 5'-Methylthioadenosine. Reaction R01920.
(4) 5'-Methylthioadenosine => 5-Methylthio-D-ribose. 5'-Methylthioadenosine + H2O <=> Adenine + 5-Methylthio-D-ribose (R01401, EC 3.2.2.9). Catalysed by adenosylhomocysteine nucleosidase: mtnN_1 (KAI36_03301), mtnN_2 (KAI36_03827).
(5) 5-Methylthio-D-ribose => S-Methyl-5-thio-D-ribose 1-phosphate. ATP + 5-Methylthio-D-ribose <=> ADP + S-Methyl-5-thio-D-ribose 1-phosphate (R04143, EC 2.7.1.100). Catalysed by 5-methylthioribose kinase: mtnK (KAI36_01650).
(6) S-Methyl-5-thio-D-ribose 1-phosphate <=> S-Methyl-5-thio-D-ribulose 1-phosphate (R04420, EC 5.3.1.23). Catalysed by methylthioribose-1-phosphate isomerase: drdI (KAI36_01649).
(7) S-Methyl-5-thio-D-ribulose 1-phosphate => 2,3-Diketo-5-methylthiopentyl-1-phosphate. S-Methyl-5-thio-D-ribulose 1-phosphate <=> 2,3-Diketo-5-methylthiopentyl-1-phosphate + H2O (R07392, EC 4.2.1.109). Catalysed by methylthioribulose-1-phosphate dehydratase: mtnB (KAI36_03045).
(8) 2,3-Diketo-5-methylthiopentyl-1-phosphate <=> 2-Hydroxy-3-keto-5-methylthiopentenyl-1-phosphate (R07393, EC 5.3.2.5). Catalysed by 2,3-diketo-5-methylthiopentyl-1-phosphate enolase: mtnW (KAI36_03043).
(9) 2-Hydroxy-3-keto-5-methylthiopentenyl-1-phosphate => 1,2-Dihydroxy-5-(methylthio)pent-1-en-3-one. 2-Hydroxy-3-keto-5-methylthiopentenyl-1-phosphate + H2O <=> 1,2-Dihydroxy-5-(methylthio)pent-1-en-3-one + Orthophosphate (R07394, EC 3.1.3.87). Catalysed by 2-hydroxy-3-keto-5-methylthiopentenyl-1-phosphate phosphatase: mtnX (KAI36_03044).
(10) 1,2-Dihydroxy-5-(methylthio)pent-1-en-3-one => 4-Methylthio-2-oxobutanoic acid. 1,2-Dihydroxy-5-(methylthio)pent-1-en-3-one + Oxygen <=> 4-Methylthio-2-oxobutanoic acid + Formate (R07364, EC 1.13.11.54). Catalysed by 1,2-dihydroxy-3-keto-5-methylthiopentene dioxygenase: mtnD (KAI36_02919).
(11) 4-Methylthio-2-oxobutanoic acid <=> L-Methionine. L-Glutamine + 4-Methylthio-2-oxobutanoic acid <=> 2-Oxoglutaramate + L-Methionine (R12507, EC 2.6.1.117). Catalysed by L-glutamine---4-(methylsulfanyl)-2-oxobutanoate aminotransferase: bacF_1 (KAI36_03039), bacF_2 (KAI36_03828).

[Cysteine biosynthesis, methionine => cysteine (module M00609, partly present)]
(1) L-Methionine => S-Adenosyl-L-methionine. Reaction R00177 (metK), as in step 1 of module M00034.
(2) S-Adenosyl-L-methionine => S-Adenosyl-L-homocysteine. Reaction R10404.
(3) S-Adenosyl-L-homocysteine => S-Ribosyl-L-homocysteine. S-Adenosyl-L-homocysteine + H2O <=> S-Ribosyl-L-homocysteine + Adenine (R00194, EC 3.2.2.9). Catalysed by adenosylhomocysteine nucleosidase: mtnN_1, mtnN_2.
(4) S-Ribosyl-L-homocysteine => L-Homocysteine. Reaction R01291.
(5) L-Homocysteine => L-Cystathionine. O-Acetyl-L-serine + L-Homocysteine <=> L-Cystathionine + Acetate (R10305, EC 2.5.1.134). Catalysed by cystathionine beta-synthase (O-acetyl-L-serine): mccA (KAI36_02253).
(6) L-Cystathionine <=> L-Cysteine. L-Cystathionine + H2O <=> L-Cysteine + Ammonia + 2-Oxobutanoate (R01001, EC 4.4.1.1). Catalysed by cystathionine gamma-lyase / homocysteine desulfhydrase: mccB (KAI36_02254).

[Further reactions]
* S-Adenosyl-L-homocysteine => L-Homocysteine. S-Adenosyl-L-homocysteine + H2O <=> Adenosine + L-Homocysteine (R00192, EC 3.13.2.1). Catalysed by adenosylhomocysteinase: ahcY (KAI36_03548).
* 5'-Methylthioadenosine => 5'-S-Methyl-5'-thioinosine. 5'-Methylthioadenosine + H2O <=> 5'-S-Methyl-5'-thioinosine + Ammonia (R09660, EC 3.5.4.31). Catalysed by 5-methylthioadenosine/S-adenosylhomocysteine deaminase: mtaD (KAI36_03058).
* 1,2-Dihydroxy-5-(methylthio)pent-1-en-3-one => 3-(Methylthio)propanoate. 1,2-Dihydroxy-5-(methylthio)pent-1-en-3-one + Oxygen <=> 3-(Methylthio)propanoate + Formate + CO (R07363, EC 1.13.11.53). Catalysed by 1,2-dihydroxy-3-keto-5-methylthiopentene dioxygenase: mtnD.
* L-Homocysteine => L-Methionine. S-Methyl-L-methionine + L-Homocysteine <=> 2 L-Methionine (R11063, EC 2.1.1.10). Catalysed by homocysteine S-methyltransferase: mmuM (KAI36_05252).
* S-Inosyl-L-homocysteine => S-Adenosyl-L-homocysteine. S-Adenosyl-L-homocysteine + H2O <=> S-Inosyl-L-homocysteine + Ammonia (R00193, EC 3.5.4.28). Catalysed by 5-methylthioadenosine/S-adenosylhomocysteine deaminase: mtaD.
* L-Homoserine => O-Acetyl-L-homoserine. Acetyl-CoA + L-Homoserine <=> CoA + O-Acetyl-L-homoserine (R01776, EC 2.3.1.31). Catalysed by homoserine O-succinyltransferase/O-acetyltransferase: metAA.
* O-Acetyl-L-homoserine => L-Homocysteine. O-Acetyl-L-homoserine + Thiosulfate + Thioredoxin + H+ <=> L-Homocysteine + Sulfite + Thioredoxin disulfide + Acetate (R02026). Catalysed by cystathionine gamma-synthase: metI_4.
* O-Acetyl-L-homoserine => L-Cystathionine. O-Acetyl-L-homoserine + L-Cysteine <=> L-Cystathionine + Acetate (R03217, EC 2.5.1.48). Catalysed by cystathionine gamma-synthase: metI_4.
* O-Succinyl-L-homoserine => 2-Oxobutanoate. O-Succinyl-L-homoserine + H2O <=> 2-Oxobutanoate + Succinate + Ammonia (R00999, EC 2.5.1.48). Catalysed by cystathionine gamma-synthase: metI_4.
* 2-Oxobutanoate <=> (S)-2-Aminobutanoate. (S)-2-Aminobutanoate + 2-Oxoglutarate <=> 2-Oxobutanoate + L-Glutamate (R10991, EC 2.6.1.42). Catalysed by branched-chain amino acid aminotransferase: ilvE_2 (KAI36_04078).
* O-Succinyl-L-homoserine => L-Homocysteine. O-Succinyl-L-homoserine + Hydrogen sulfide <=> L-Homocysteine + Succinate (R01288, EC 2.5.1.48). Catalysed by cystathionine gamma-synthase: metI_4.
* L-Cysteine <=> Pyruvate. L-Cysteine + H2O <=> Hydrogen sulfide + Pyruvate + Ammonia (R00782, EC 4.4.1.1, 4.4.1.13). Catalysed by cysteine-S-conjugate beta-lyase: metC; cysteine-S-conjugate beta-lyase: patB_1, patB_2; cystathionine gamma-lyase / homocysteine desulfhydrase: mccB.
* Mercaptopyruvate => 3-Mercaptolactate. 3-Mercaptolactate + NAD+ <=> Mercaptopyruvate + NADH + H+ (R03104, EC 1.1.1.27). Catalysed by L-lactate dehydrogenase: ldh_1 (KAI36_00462), ldh_2 (KAI36_02798).
* Mercaptopyruvate => Pyruvate. Mercaptopyruvate + Thioredoxin <=> Hydrogen sulfide + Pyruvate + Thioredoxin disulfide (R03105, EC 2.8.1.2). Catalysed by thiosulfate/3-mercaptopyruvate sulfurtransferase: sseB (KAI36_03722).
* L-Cystine => Thiocysteine. L-Cystine + H2O <=> Pyruvate + Ammonia + Thiocysteine (R02408, EC 4.4.1.1, 4.4.1.13). Catalysed by cysteine-S-conjugate beta-lyase: metC; cysteine-S-conjugate beta-lyase: patB_1, patB_2; cystathionine gamma-lyase / homocysteine desulfhydrase: mccB.
* O-Phospho-L-serine <=> 3-Phosphonooxypyruvate. O-Phospho-L-serine + 2-Oxoglutarate <=> 3-Phosphonooxypyruvate + L-Glutamate (R04173, EC 2.6.1.52). Catalysed by phosphoserine aminotransferase: serC (KAI36_01526).
* O-Phospho-L-serine => L-Cysteine. O-Phospho-L-serine + Hydrogen sulfide <=> L-Cysteine + Orthophosphate (R07274, EC 2.5.1.47). Catalysed by cysteine synthase: cysK_1, cysK_2.
* (2R)-3-Sulfolactate <=> 3-Sulfopyruvate. (2R)-3-Sulfolactate + NAD+ <=> 3-Sulfopyruvate + NADH + H+ (R07136, EC 1.1.1.37). Catalysed by malate dehydrogenase: mdh (KAI36_01699).

[Modules complete in this genome]
* Cysteine biosynthesis, serine => cysteine (M00021)
* Methionine biosynthesis, aspartate => homoserine => methionine (M00017)
